Valine, leucine, and isoleucine metabolism in Agrobacterium fabrum str C58
Subsystem of EMBL GEMs Agrobacterium fabrum str C58, a genome-scale metabolic model of Agrobacterium fabrum str C58. It holds 15 reactions and 15 genes.
The model file names no subsystems; reactions are grouped by the subsystem or pathway that their identifiers have in BiGG, VMH, KEGG or MetaCyc, so a group may be only a fragment of its pathway.

- H+ + 2 Pyruvate -> (S)-2-Acetolactate + CO2 in the cytosol. Acetolactate synthase (EC 2.2.1.6), encoded by NP_355090.2 or (NP_355004.1 and NP_355005.2).
- (R)-2,3-Dihydroxy-3-methylbutanoate + Nicotinamide adenine dinucleotide phosphate <-> (S)-2-Acetolactate + H+ + Nicotinamide adenine dinucleotide phosphate - reduced in the cytosol. Ketol-acid reductoisomerase (2,3-dihydroxy-3-methylbutanoate) (EC 1.1.1.86), encoded by NP_354988.1.
- (R)-2,3-Dihydroxy-3-methylbutanoate -> 3-Methyl-2-oxobutanoate + H2O in the cytosol. Dihydroxy-acid dehydratase (2,3-dihydroxy-3-methylbutanoate) (EC 4.2.1.9), encoded by NP_354893.2 or NP_355666.1 or NP_356670.1.
- 3-Methyl-2-oxobutanoate + Acetyl-CoA + H2O -> 3-Carboxy-3-hydroxy-4-methylpentanoate + Coenzyme A + H+ in the cytosol. 2-isopropylmalate synthase (EC 2.3.3.13), encoded by NP_355220.2.
- 2-Isopropylmaleate + H2O <-> 3-Carboxy-3-hydroxy-4-methylpentanoate in the cytosol. 2-isopropylmalate hydratase (EC 4.2.1.33), encoded by NP_355643.2 or (NP_355643.2 and NP_355718.2).
- 2-Oxoglutarate + L-Valine <-> 3-Methyl-2-oxobutanoate + L-Glutamate in the cytosol. Valine transaminase (EC 2.6.1.6), encoded by NP_353893.2.
- 2-Oxoglutarate + L-Isoleucine <-> (S)-3-Methyl-2-oxopentanoate + L-Glutamate in the cytosol. Isoleucine transaminase (EC 2.6.1.42), encoded by NP_353893.2.
- 4-Methyl-2-oxopentanoate + L-Glutamate -> 2-Oxoglutarate + L-Leucine in the cytosol. Leucine transaminase (irreversible) (EC 2.6.1.67), encoded by NP_353893.2.
- 3-Carboxy-2-hydroxy-4-methylpentanoate + Nicotinamide adenine dinucleotide -> 3-Carboxy-4-methyl-2-oxopentanoate + H+ + Nicotinamide adenine dinucleotide - reduced in the cytosol. 3-isopropylmalate dehydrogenase (EC 1.1.1.85), encoded by NP_355719.1.
- 3-Carboxy-4-methyl-2-oxopentanoate + H+ -> 4-Methyl-2-oxopentanoate + CO2 in the cytosol. 2-Oxo-4-methyl-3-carboxypentanoate decarboxylation (EC 1.1.1.85), spontaneous (no gene).
- 3-Carboxy-2-hydroxy-4-methylpentanoate <-> 2-Isopropylmaleate + H2O in the cytosol. 3-isopropylmalate dehydratase (EC 4.2.1.33), encoded by NP_355643.2 or (NP_355643.2 and NP_355718.2).
- L-Threonine -> 2-Oxobutanoate + Ammonium in the cytosol. L-threonine deaminase (EC 4.3.1.19), encoded by NP_354222.2 or NP_355665.1 or NP_355906.2.
- 2-Oxobutanoate + H+ + Pyruvate -> (S)-2-Aceto-2-hydroxybutanoate + CO2 in the cytosol. 2-aceto-2-hydroxybutanoate synthase (EC 2.2.1.6), encoded by NP_355004.1 and NP_355005.2.
- (S)-2-Aceto-2-hydroxybutanoate + H+ + Nicotinamide adenine dinucleotide phosphate - reduced <-> (R)-2,3-Dihydroxy-3-methylpentanoate + Nicotinamide adenine dinucleotide phosphate in the cytosol. Ketol-acid reductoisomerase (2-Acetolactate) (EC 1.1.1.86), encoded by NP_354988.1.
- (R)-2,3-Dihydroxy-3-methylpentanoate -> (S)-3-Methyl-2-oxopentanoate + H2O in the cytosol. Dihydroxy-acid dehydratase (2,3-dihydroxy-3-methylpentanoate) (EC 4.2.1.9), encoded by NP_354893.2 or NP_355666.1 or NP_356670.1.